Exchange and demand reactions in an organism or community that the file does not name
Subsystem of 159 (SBRG/bigg_models), a genome-scale metabolic model of an organism or community that the file does not name. It holds 343 reactions.

Boundary reactions, extracellular, leaves the system: Citrate; Chloramphenicol; CMP; core oligosaccharide lipid A; Biotin; Butyrate (n-C4:0); butanesulfonate; Cobinamide; Cob(I)alamin; Cadmium; Cys-Gly; Choline; N,N'-diacetylchitobiose; (R)-Propane-1,2-diol; (S)-Propane-1,2-diol; 1,4-alpha-D-glucan; 1,5-Diaminopentane; 2',3'-Cyclic AMP; 2',3'-Cyclic CMP; 2',3'-Cyclic GMP; 2',3'-Cyclic UMP; 2,3-diaminopropionate; meso-2,6-Diaminoheptanedioate; 2-Dehydro-3-deoxy-D-gluconate; 3,4-Dihydroxyphenylacetaldehyde; 3'-AMP; 3'-cmp; 3'-GMP; 3-hydroxycinnamic acid; 3-Hydroxypropanoate; 3-(3-hydroxy-phenyl)propionate; 3'-UMP; 4-Aminobutanoate; 4-Hydroxyphenylacetaldehyde; 5-Dehydro-D-gluconate; 5-Methylthio-D-ribose; L-alanine-D-glutamate; L-alanine-D-glutamate-meso-2,6-diaminoheptanedioate; L-alanine-D-glutamate-meso-2,6-diaminoheptanedioate-D-alanine; L-alanine-L-glutamate; Acetate; Acetoacetate; Acetaldehyde; N-Acetyl-D-galactosamine; N-Acetyl-D-galactosamine 1-phosphate; N-Acetyl-D-glucosamine; N-Acetyl-D-glucosamine 1-phosphate; N-Acetyl-D-mannosamine; N-Acetylmuramate; N-Acetylneuraminate; 4-Amino-4-deoxy-L-arabinose modified core oligosaccharide lipid A; O-Acetyl-L-serine; Adenine; Adenosine; Adenosylcobalamin; silver; Agmatine; 2-Oxoglutarate; beta-Alanine; D-Alanine; L-Alanine; D-Alanyl-D-alanine; D-Allose; Allantoin; AMP; N-Acetyl-D-glucosamine(anhydrous)N-Acetylmuramic acid; L-Arabinose; Arbutin; aerobactin minus Fe3; Aerobactin; L-Arginine; L-Ascorbate; L-Asparagine; arsenite; L-Aspartate; core oligosaccharide lipid A diphosphate; coprogen; coprogen unloaded (no Fe(III)); L-Carnitine; D-Carnitine; Cytosine; Cu+; Hydrogen cyanide; Cyanate; D-Cysteine; L-Cysteine; Cytidine; Deoxyadenosine; dAMP; Decanoate (n-C10:0); dCMP; Deoxycytidine; Dodecanoate (n-C12:0); dGMP; Deoxyguanosine; Dihydroxyacetone; dIMP; Deoxyinosine; Dimethyl sulfide; Dimethyl sulfoxide; Dopamine; doxorubicin; dTMP; dUMP; Deoxyuridine; (enterobacterial common antigen)x4 core oligosaccharide lipid A; phosphoethanolamine KDO(2)-lipid (A); Enterochelin; Ethanolamine; ethanesulfonate; Ethanol; D-Fructose 6-phosphate; Formaldehyde; Fe(III)dicitrate; ferric 2,3-dihydroxybenzoylserine; Fe(III)hydroxamate; Fe(III)hydoxamate, unloaded; Ferrichrome; Ferrichrome minus Fe(III); Fe-enterobactin; ferroxamine; ferroxamine minus Fe(3); Formate; D-Fructose; fructoselysine; D-Fructuronate; L-Fucose; Fumarate; fusidic acid; D-Glucose 1-phosphate; sn-Glycero-3-phosphocholine; sn-Glycero-3-phosphoethanolamine; Glycerophosphoglycerol; sn-Glycero-3-phospho-1-inositol; Glycerophosphoserine; D-Glucose 6-phosphate; D-Galactose; beta D-Galactose; alpha-D-Galactose 1-phosphate; D-Galactarate; D-Galactonate; L-Galactonate; Galactitol; D-Galacturonate; D-Glucosamine; D-Glucosamine 6-phosphate; gamma-butyrobetaine; GDP; D-Gluconate; D-Glucarate.

Boundary reactions, extracellular, leaves the system: D-Glucuronate; D-Glucuronate 1-phosphate; L-Glutamine; L-Glutamate; Glycine; D-Glyceraldehyde; Glycine betaine; Glycerol; (R)-Glycerate; Glycerol 2-phosphate; Glycerol 3-phosphate; Glycolate; GMP; Guanosine; Oxidized glutathione; Reduced glutathione; GTP; Guanine; H2; Hydrogen peroxide; Hydrogen sulfide; hepta-acylated core oligosaccharide lipid A (E. coli); hepta-acylated KDO(2)-lipid (A); Hexadecanoate (n-C16:0); Hexadecenoate (n-C16:1); Hg2+; L-Histidine; L-Homoserine; Hexanoate (n-C6:0); Hypoxanthine; L-Idonate; L-Isoleucine; IMP; Indole; myo-Inositol; Inosine; Isethionic acid; KDO(2)-lipid IV(A); D-Lactate; L-Lactate; Lactose; L-Leucine; KDO(2)-lipid (A); cold adapted KDO(2)-lipid (A); Lipoate; L-Lysine; L-Lyxose; D-Malate; L-Malate; Maltose; Maltohexaose; Maltopentaose; Maltotriose; Maltotetraose; D-Mannose; D-Mannose 6-phosphate; 2(alpha-D-Mannosyl)-D-glycerate; Melibiose; Methanol; D-Methionine; L-Methionine; L-methionine-R-sulfoxide; L-Methionine Sulfoxide; minocycline; myo-Inositol hexakisphosphate; S-Methyl-L-methionine; D-Mannitol; methanesulfonate; Nitrous oxide; NMN; Nitric oxide; Nitrite; Nitrate; novobiocin; (O16 antigen)x4 core oligosaccharide lipid A; Superoxide anion; octadecanoate (n-C18:0); octadecenoate (n-C18:1); octanoate (n-C8:0); Ornithine; Orotate; Phenylacetaldehyde; Phenethylamine; L-Phenylalanine; Protoheme; (R)-Pantothenate; Propionate (n-C3:0); Propanal; Phenylpropanoate; Phosphonate; L-Proline; L-Prolinylglycine; psicoselysine; O-Phospho-L-serine; Putrescine; Pyridoxamine; Pyridoxal; Pyridoxine; Pyruvate; Quinate; alpha-D-Ribose 5-phosphate; rifampin; D-Ribose; L-Rhamnose; D-Sorbitol; D-Serine; L-Serine; Shikimate; sulfur dioxide; Sulfite; Spermidine; Succinate; Sucrose; sulfoacetate; D-tartrate; L-tartrate; Taurine; Thiocyanate; L-Threonine; L-Threonine O-3-phosphate; Thymine; Thymidine; trimethylamine; Trimethylamine N-oxide; Trehalose; L-Tryptophan; Thiosulfate; tetradecanoate (n-C14:0); tetradecenoate (n-C14:1); tetracycline; Tyramine; L-Tyrosine; Phosphotyrosine; UDP-N-acetyl-D-glucosamine; UDP-N-acetyl-D-galactosamine; UDPglucose; UDPgalactose; UDP-D-glucuronate; UMP; Uracil; Urea; Uridine; L-Valine; Xanthine; Xanthosine 5'-phosphate; Xanthosine; D-Xylose; L-Xylulose; 3 Hydroxyphenylacetic acid; 3 Nitrotyramine.

Boundary reactions, extracellular, leaves the system: 6 Aminopenicillanic acid; 4 Hydroxyphenylacetic acid; Penicillin G; Phenylacetic acid; Salicin; D Galactosamine; Raffinose; O6 antigen x4 core oligosaccharide lipid A; D-Arabinose; 4-Hydroxyphenylacetate.

Boundary reactions, extracellular, both ways: Chloride; CO2; Co2+; Calcium; Cu2+; Fe2+; Fe3+; D-Glucose; H+; H2O; potassium; magnesium; Mn2+; Molybdate; Sodium; Nicotinate; Ammonium; nickel; O2; Phosphate; Selenate; selenite; Sulfate; Thiamin; tungstate; Zinc.

Boundary reactions, cytosol, leaves the system: p-Cresol; 5'-deoxyribose; Aminoacetaldehyde; S-Adenosyl-4-methylthio-2-oxobutanoate; (2R,4S)-2-methyl-2,3,3,4-tetrahydroxytetrahydrofuran; Oxamate.

Boundary reactions, periplasm, leaves the system: 2 3 2'3' Tetrakis beta hydroxymyristoyl D glucosaminyl 1 6 beta D glucosamine 1 4' bisphosphate.